A KEGG organism pathway
Organism: Alteromonas sp. D210916BOD_24 (Prokaryotes > Bacteria > other Gammaproteobacteria > Alteromonas)
Projected from a reference pathway through KEGG orthologs, so not all of it need apply to this organism.
Only part of this genome's gene assignments is listed here.

Reaction sequence 1 (genes listed for only part of it)
(1) alpha-D-Glucose => alpha-D-Glucose 6-phosphate. ATP + alpha-D-Glucose <=> ADP + alpha-D-Glucose 6-phosphate (R01786, EC 2.7.1.2). Catalysed by glucokinase: glk (D210916_11640).
(2) alpha-D-Glucose 6-phosphate <=> D-Fructose 6-phosphate (R13199, EC 5.3.1.9). Catalysed by glucose-6-phosphate isomerase: pgi (D210916_24230).
(3) D-Fructose 6-phosphate => D-Fructose 1,6-bisphosphate. ATP + D-Fructose 6-phosphate <=> ADP + D-Fructose 1,6-bisphosphate (R00756, EC 2.7.1.11). Catalysed by 6-phosphofructokinase 1: pfkA (D210916_14690).
(4) D-Fructose 1,6-bisphosphate <=> Glycerone phosphate + D-Glyceraldehyde 3-phosphate. Reaction R01068.
(5) Glycerone phosphate <=> D-Glyceraldehyde 3-phosphate. D-Glyceraldehyde 3-phosphate <=> Glycerone phosphate (R01015, EC 5.3.1.1). Catalysed by triosephosphate isomerase (TIM): tpiA (D210916_13640).
(6) D-Glyceraldehyde 3-phosphate <=> 3-Phospho-D-glyceroyl phosphate. D-Glyceraldehyde 3-phosphate + Orthophosphate + NAD+ <=> 3-Phospho-D-glyceroyl phosphate + NADH + H+ (R01061, EC 1.2.1.12). Catalysed by glyceraldehyde 3-phosphate dehydrogenase (phosphorylating): D210916_11760.
(7) 3-Phospho-D-glyceroyl phosphate <=> 3-Phospho-D-glycerate. ATP + 3-Phospho-D-glycerate <=> ADP + 3-Phospho-D-glyceroyl phosphate (R01512, EC 2.7.2.3). Catalysed by phosphoglycerate kinase: D210916_04870.
(8) 3-Phospho-D-glycerate <=> 2-Phospho-D-glycerate. 2-Phospho-D-glycerate <=> 3-Phospho-D-glycerate (R01518, EC 5.4.2.11). Catalysed by 2,3-bisphosphoglycerate-dependent phosphoglycerate mutase: gpmA (D210916_00020).
(9) 2-Phospho-D-glycerate <=> Phosphoenolpyruvate. 2-Phospho-D-glycerate <=> Phosphoenolpyruvate + H2O (R00658, EC 4.2.1.11). Catalysed by enolase 1/2/3: eno (D210916_05790).
(10) Phosphoenolpyruvate => Pyruvate. ATP + Pyruvate <=> ADP + Phosphoenolpyruvate (R00200, EC 2.7.1.40). Catalysed by pyruvate kinase: pyk (D210916_11590).

Reaction sequence 2
(1) Pyruvate + Thiamin diphosphate => 2-(alpha-Hydroxyethyl)thiamine diphosphate. Pyruvate + Thiamin diphosphate <=> 2-(alpha-Hydroxyethyl)thiamine diphosphate + CO2 (R00014, EC 1.2.4.1). Catalysed by pyruvate dehydrogenase E1 component: aceE (D210916_06630).
(2) 2-(alpha-Hydroxyethyl)thiamine diphosphate + Enzyme N6-(lipoyl)lysine <=> [Dihydrolipoyllysine-residue acetyltransferase] S-acetyldihydrolipoyllysine + Thiamin diphosphate (R03270, EC 1.2.4.1). Catalysed by pyruvate dehydrogenase E1 component: aceE.
(3) [Dihydrolipoyllysine-residue acetyltransferase] S-acetyldihydrolipoyllysine <=> Acetyl-CoA + Enzyme N6-(dihydrolipoyl)lysine. Acetyl-CoA + Enzyme N6-(dihydrolipoyl)lysine <=> CoA + [Dihydrolipoyllysine-residue acetyltransferase] S-acetyldihydrolipoyllysine (R02569, EC 2.3.1.12). Catalysed by pyruvate dehydrogenase E2 component (dihydrolipoyllysine-residue acetyltransferase): aceF (D210916_06640).
Alternative to steps 1-3: Pyruvate => Acetyl-CoA. Pyruvate + CoA + NAD+ <=> Acetyl-CoA + CO2 + NADH + H+ (R00209, EC 1.2.1.104). Catalysed by pyruvate dehydrogenase E1 component: aceE; dihydrolipoyl dehydrogenase: lpdA (D210916_06650); pyruvate dehydrogenase E2 component (dihydrolipoyllysine-residue acetyltransferase): aceF.
(4) Enzyme N6-(dihydrolipoyl)lysine <=> Enzyme N6-(lipoyl)lysine. Enzyme N6-(dihydrolipoyl)lysine + NAD+ <=> Enzyme N6-(lipoyl)lysine + NADH + H+ (R07618, EC 1.8.1.4). Catalysed by dihydrolipoyl dehydrogenase: lpdA.

Further reactions
Oxaloacetate => Phosphoenolpyruvate. ATP + Oxaloacetate <=> ADP + Phosphoenolpyruvate + CO2 (R00341, EC 4.1.1.49). Catalysed by phosphoenolpyruvate carboxykinase (ATP): D210916_31290.
beta-D-Glucose => beta-D-Glucose 6-phosphate. ATP + beta-D-Glucose <=> ADP + beta-D-Glucose 6-phosphate (R01600, EC 2.7.1.2). Catalysed by glucokinase: glk.
alpha-D-Glucose 6-phosphate <=> beta-D-Glucose 6-phosphate (R02739, EC 5.3.1.9). Catalysed by glucose-6-phosphate isomerase: pgi.
alpha-D-Glucose 6-phosphate <=> beta-D-Fructose 6-phosphate (R02740, EC 5.3.1.9). Catalysed by glucose-6-phosphate isomerase: pgi.
Pyruvate <=> Phosphoenolpyruvate. ATP + Pyruvate + H2O <=> AMP + Phosphoenolpyruvate + Orthophosphate (R00199, EC 2.7.9.2). Catalysed by pyruvate, water dikinase: ppsA (D210916_13140).
Acetate => Acetyl-CoA. ATP + Acetate + CoA <=> AMP + Diphosphate + Acetyl-CoA (R00235, EC 6.2.1.1). Catalysed by acetyl-CoA synthetase: acs (D210916_27120).
D-Glucose 1-phosphate <=> alpha-D-Glucose 6-phosphate (R00959, EC 5.4.2.2). Catalysed by phosphoglucomutase: pgm (D210916_18740).
D-Glucose => alpha-D-Glucose 6-phosphate. Protein N(pi)-phospho-L-histidine + D-Glucose <=> Protein histidine + alpha-D-Glucose 6-phosphate (R02738, EC 2.7.1.199). Catalysed by sugar PTS system EIIA component: D210916_18640.
Salicin => Salicin 6-phosphate. Protein N(pi)-phospho-L-histidine + Salicin <=> Protein histidine + Salicin 6-phosphate (R04394, EC 2.7.1.-). Catalysed by sugar PTS system EIIA component: D210916_18640.
Arbutin => Arbutin 6-phosphate. Protein N(pi)-phospho-L-histidine + Arbutin <=> Protein histidine + Arbutin 6-phosphate (R05132, EC 2.7.1.-). Catalysed by sugar PTS system EIIA component: D210916_18640.

This pathway is Glycolysis / Gluconeogenesis - Alteromonas sp. D210916BOD_24.
KEGG pathway altd00010
Class: Metabolism > Carbohydrate metabolism

Glycolysis is the process of converting glucose into pyruvate and generating small amounts of ATP (energy) and NADH (reducing power). It is a central pathway that produces important precursor metabolites: six-carbon compounds of glucose-6P and fructose-6P and three-carbon compounds of glycerone-P, glyceraldehyde-3P, glycerate-3P, phosphoenolpyruvate, and pyruvate. Acetyl-CoA, another important precursor metabolite, is produced by oxidative decarboxylation of pyruvate. When the enzyme genes of this pathway are examined in completely sequenced genomes, the reaction steps of three-carbon compounds from glycerone-P to pyruvate form a conserved core module, which is found in almost all organisms and which sometimes contains operon structures in bacterial genomes. Gluconeogenesis is a synthesis pathway of glucose from noncarbohydrate precursors. It is essentially a reversal of glycolysis with minor variations of alternative paths.

Modules complete in this genome
Glycolysis, core module involving three-carbon compounds (M00002)
Gluconeogenesis, oxaloacetate => fructose-6P (M00003)
Glycolysis (Embden-Meyerhof pathway), glucose => pyruvate (M00001)
Pyruvate oxidation, pyruvate => acetyl-CoA (M00307)
